Cholesterol metabolism in Homo sapiens
Subsystem of reconC (resendislab/Modeling_Heterogeneity_Cancer_Metabolism_MICOM), a genome-scale metabolic model of Homo sapiens. It holds 27 reactions and 20 genes.

1. dimethylallyltranstransferase, EC 2.5.1.1
   prenyl diphosphate(3-) + isopentenyl diphosphate(3-) => diphosphate(3-) + geranyl diphosphate(3-)  (cytoplasm)
   Genes: GGPS1
   Evidence: PMID 17477828, 17477829

2. geranyltranstransferase, EC 2.5.1.10
   isopentenyl diphosphate(3-) + geranyl diphosphate(3-) => diphosphate(3-) + 2-trans,6-trans-farnesyl diphosphate(3-)  (cytoplasm)
   Genes: GGPS1
   Evidence: PMID 17477828, 17477829

3. isopentenyl-diphosphate D-isomerase, EC 5.3.3.2
   isopentenyl diphosphate(3-) <=> prenyl diphosphate(3-)  (peroxisome)
   Genes: IDI2 or IDI1
   Evidence: PMID 11111079
   Note: peroxisomal version - NJ

4. dimethylallyltranstransferase, EC 2.5.1.1
   prenyl diphosphate(3-) + isopentenyl diphosphate(3-) => geranyl diphosphate(3-) + diphosphate(3-)  (peroxisome)
   Genes: FDPS
   Evidence: PMID 8188698
   Note: peroxisomal version - NJ

5. geranyltranstransferase, EC 2.5.1.10
   isopentenyl diphosphate(3-) + geranyl diphosphate(3-) => diphosphate(3-) + 2-trans,6-trans-farnesyl diphosphate(3-)  (peroxisome)
   Genes: FDPS
   Evidence: PMID 8188698
   Note: peroxisomal version - NJ

6. C-14 sterol reductase, EC 1.3.1.70
   H+ + 4,4-dimethyl-5alpha-cholesta-8,14,24-trien-3beta-ol + NADPH(4-) => 14-demethyllanosterol + NADP(3-)  (endoplasmic reticulum)
   Genes: TM7SF2
   Evidence: PMID 16784888
   Note: NCD ER version NJ

7. C-4 sterol methyl oxidase (4,4-dimethylzymosterol)
   3 dioxygen + 3 H+ + 3 NADPH(4-) + 14-demethyllanosterol => 4 H2O + 3 NADP(3-) + 4beta-methylzymosterol-4alpha-carboxylic acid  (endoplasmic reticulum)
   Genes: MSMO1
   Note: EC 1.-.-.- NCD ER version NJ

8. C-3 sterol dehydrogenase (4-methylzymosterol)
   NADP(3-) + 4beta-methylzymosterol-4alpha-carboxylic acid => H+ + NADPH(4-) + 3-dehydro-4-methylzymosterol + CO2  (endoplasmic reticulum)
   Genes: NSDHL
   Evidence: PMID 10710235, 14506130
   Note: NCD ER version NJ

9. C-4 methyl sterol oxidase
   dioxygen + NADP(3-) + 3-dehydro-4-methylzymosterol => H+ + NADPH(4-) + CO2 + zymosterol intermediate 2  (endoplasmic reticulum)
   Genes: NSDHL
   Note: double check rxn specifics - see lit ref: Marijanovic, Molecular Endocrinology 2003 17:1715-1725 ER version NJ

10. C-3 sterol keto reductase (zymosterol)
   H+ + NADPH(4-) + zymosterol intermediate 2 => NADP(3-) + zymosterol  (endoplasmic reticulum)
   Genes: HSD17B4
   Evidence: PMID 12829805

11. Lanosterol,NADPH:oxygen oxidoreductase (14-methyl cleaving) Biosynthesis of steroids EC:1.14.13.70
   3 dioxygen + 2 H+ + 3 NADPH(4-) + lanosterol <=> 4 H2O + 4,4-dimethyl-5alpha-cholesta-8,14,24-trien-3beta-ol + 3 NADP(3-) + formate  (endoplasmic reticulum)
   Genes: CYP51A1
   Evidence: PMID 11969204, 7946524

12. lanosterol D24-reductase Biosynthesis of steroids EC:1.3.1.72
   NADP(3-) + 5alpha-cholest-7-en-3beta-ol <=> H+ + NADPH(4-) + 5alpha-cholesta-7,24-dien-3beta-ol  (endoplasmic reticulum)
   Genes: DHCR24
   Evidence: PMID 7946524

13. 24-dehydrocholesterol reductase [Precursor]
   FADH2(2-) + 5alpha-cholesta-7,24-dien-3beta-ol => FAD + 5alpha-cholest-7-en-3beta-ol  (endoplasmic reticulum)
   Genes: CYP7A1 or DHCR24
   Evidence: PMID 17984220, 19520779, 19520780
   Note: lanosterol -> cholesterol pathway FAD known to be cofactor, other details missing NJ

14. Lathosterol oxidase, EC 1.3.3.2
   dioxygen + H+ + NADPH(4-) + 5alpha-cholest-7-en-3beta-ol => cholesta-5,7-dien-3beta-ol + 2 H2O + NADP(3-)  (endoplasmic reticulum)
   Genes: SC5D or CYP7A1
   Evidence: PMID 10344195
   Note: lanosterol -> cholesterol pathway NJ

15. 7-dehydrocholesterol reductase, EC 1.3.1.21
   cholesta-5,7-dien-3beta-ol + H+ + NADPH(4-) => NADP(3-) + cholesterol  (endoplasmic reticulum)
   Genes: DHCR7
   Evidence: PMID 15670717
   Note: lanosterol -> cholesterol pathway see paper refs Moebius et al PNAS 95:1899-1902 - check/re-check lit for more specific details (NADPH known to be cofactor - also NADH?, possibly rev?) NJ

16. delta24-sterol reductase Biosynthesis of steroids EC:1.3.1.72
   H+ + NADPH(4-) + zymosterol <=> NADP(3-) + 5alpha-cholest-8-en-3beta-ol  (endoplasmic reticulum)
   Genes: DHCR24
   Evidence: PMID 12162789, 9291139, 9638657

17. 3-beta-hydroxysteroid-delta(8),delta(7)-isomerase, EC 5.3.3.5
   5alpha-cholest-8-en-3beta-ol => 5alpha-cholest-7-en-3beta-ol  (endoplasmic reticulum)
   Genes: EBP
   Evidence: PMID 10391219
   Note: involved in lanosterol -> cholesterol pathway NJ

18. Lathosterol oxidase, EC 1.3.3.2
   dioxygen + H+ + NADPH(4-) + 5alpha-cholesta-7,24-dien-3beta-ol => 2 H2O + NADP(3-) + 7-dehydrodesmosterol  (endoplasmic reticulum)
   Genes: SC5D
   Evidence: PMID 10344195
   Note: lanosterol -> cholesterol pathway NJ

19. 7-dehydrocholesterol reductase, EC 1.3.1.21
   H+ + NADPH(4-) + 7-dehydrodesmosterol => NADP(3-) + desmosterol  (endoplasmic reticulum)
   Genes: DHCR7
   Evidence: PMID 9465114
   Note: lanosterol -> cholesterol pathway see paper refs Moebius et al PNAS 95:1899-1902 - check/re-check lit for more specific details (NADPH known to be cofactor - also NADH?, possibly rev?) NJ

20. 24-dehydrocholesterol reductase [Precursor]
   FADH2(2-) + desmosterol => cholesterol + FAD  (endoplasmic reticulum)
   Genes: DHCR24
   Evidence: PMID 17984220, 19520779, 19520780
   Note: lanosterol -> cholesterol pathway FAD known to be cofactor, other details missing NJ

21. Squalene epoxidase, endoplasmic reticular (NADP), EC 1.14.99.7
   dioxygen + H+ + NADPH(4-) + squalene => H2O + NADP(3-) + (S)-2,3-epoxysqualene  (endoplasmic reticulum)
   Genes: SQLE
   Evidence: PMID 1964954

22. lanosterol synthase, EC 5.4.99.7
   (S)-2,3-epoxysqualene => lanosterol  (endoplasmic reticulum)
   Genes: LSS
   Evidence: PMID 17925399, 17925400, 18830876, 18830877
   Note: NCD ER version - NJ

23. Squalene synthase, EC 2.5.1.21
   H+ + NADPH(4-) + 2 2-trans,6-trans-farnesyl diphosphate(3-) => NADP(3-) + 2 diphosphate(3-) + squalene  (endoplasmic reticulum)
   Genes: FDFT1
   Evidence: PMID 1318747
   Note: This is a lumped reaction: Rxn 1: 2 frdp -> 2 ppi + presqualene diphosphate Rxn 2: presqualene diphosphate + NADPH -> squalene + NADP NCD ER version - NJ

24. 24-dehydrocholesterol reductase [Precursor]
   zymosterol + FADH2(2-) => FAD + 5alpha-cholest-8-en-3beta-ol  (endoplasmic reticulum)
   Genes: DHCR24
   Evidence: PMID 17984220, 19520779, 19520780
   Note: lanosterol -> cholesterol pathway FAD known to be cofactor, other details missing NJ

25. 3-beta-hydroxysteroid-delta(8),delta(7)-isomerase, EC 5.3.3.5
   zymosterol => 5alpha-cholesta-7,24-dien-3beta-ol  (endoplasmic reticulum)
   Genes: EBP
   Evidence: PMID 10391219
   Note: involved in lanosterol -> cholesterol pathway NJ

26. Hydroxymethylglutaryl CoA synthase (ir), EC 4.1.3.5
   H2O + acetyl-CoA(4-) + acetoacetyl-CoA(4-) => H+ + coenzyme A(4-) + (3S)-3-hydroxy-3-methylglutaryl-CoA  (mitochondrion)
   Genes: HMGCS2
   Evidence: PMID 7893153
   Note: NCD New assignment: EC-2.3.3.10 EC-4.1.3.5 (created 1961, deleted 2002). Enzyme Commission mitochondrial enzyme NJ Made irreversible to match KEGG data for S. aureus

27. hydroxymethylglutaryl-CoA lyase, EC 4.1.3.4
   (3S)-3-hydroxy-3-methylglutaryl-CoA => acetyl-CoA(4-) + acetoacetate  (mitochondrion)
   Genes: HMGCLL1 or HMGCL
   Evidence: PMID 11129331

Genes: TM7SF2, NSDHL, HSD17B4, MSMO1, DHCR24, CYP7A1, DHCR7, GGPS1, FDPS, EBP, HMGCS2, HMGCLL1, HMGCL, IDI2, IDI1, LSS, SC5D, SQLE, FDFT1, CYP51A1